# Biosynthesis of secondary metabolites - Chitinophaga caeni (part 1 of 2)
KEGG pathway cbae01110
Organism: Chitinophaga caeni (Prokaryotes > Bacteria > Bacteroidota > Chitinophaga)
Derived from the reference map by orthology, which does not show that the pathway is active here.
Class: Pathway map

## Valine/isoleucine biosynthesis, pyruvate => valine / 2-oxobutanoate => isoleucine (module M00019, complete in this genome)
1. Pyruvate <=> (S)-2-Acetolactate. (S)-2-Acetolactate + CO2 <=> 2 Pyruvate (R00226, EC 2.2.1.6). Catalysed by acetolactate synthase I/II/III large subunit: ilvB (COR50_10955); acetolactate synthase I/III small subunit: ilvN (COR50_10960).
2. (S)-2-Acetolactate <=> 3-Hydroxy-3-methyl-2-oxobutanoic acid (R05071, EC 1.1.1.86). Catalysed by ketol-acid reductoisomerase: ilvC (COR50_10965).
3. 3-Hydroxy-3-methyl-2-oxobutanoic acid <=> (R)-2,3-Dihydroxy-3-methylbutanoate. (R)-2,3-Dihydroxy-3-methylbutanoate + NADP+ <=> 3-Hydroxy-3-methyl-2-oxobutanoic acid + NADPH + H+ (R04440, EC 1.1.1.86). Catalysed by ketol-acid reductoisomerase: ilvC.
* Alternative to steps 2-3: (S)-2-Acetolactate => (R)-2,3-Dihydroxy-3-methylbutanoate. (R)-2,3-Dihydroxy-3-methylbutanoate + NADP+ <=> (S)-2-Acetolactate + NADPH + H+ (R04439, EC 1.1.1.86). Catalysed by ketol-acid reductoisomerase: ilvC.
4. (R)-2,3-Dihydroxy-3-methylbutanoate <=> 3-Methyl-2-oxobutanoic acid. (R)-2,3-Dihydroxy-3-methylbutanoate <=> 3-Methyl-2-oxobutanoic acid + H2O (R04441, EC 4.2.1.9). Catalysed by dihydroxy-acid dehydratase: ilvD (COR50_10950).
5. 3-Methyl-2-oxobutanoic acid <=> L-Valine. L-Valine + 2-Oxoglutarate <=> 3-Methyl-2-oxobutanoic acid + L-Glutamate (R01214, EC 2.6.1.42). Catalysed by branched-chain amino acid aminotransferase: COR50_09660, COR50_10945.
6. New starting compound: 2-Oxobutanoate <=> (S)-2-Aceto-2-hydroxybutanoate. Pyruvate + 2-Oxobutanoate <=> (S)-2-Aceto-2-hydroxybutanoate + CO2 (R08648, EC 2.2.1.6). Catalysed by acetolactate synthase I/II/III large subunit: ilvB; acetolactate synthase I/III small subunit: ilvN.
7. (S)-2-Aceto-2-hydroxybutanoate <=> (R)-3-Hydroxy-3-methyl-2-oxopentanoate (R05069, EC 1.1.1.86). Catalysed by ketol-acid reductoisomerase: ilvC.
8. (R)-3-Hydroxy-3-methyl-2-oxopentanoate <=> (R)-2,3-Dihydroxy-3-methylpentanoate. (R)-2,3-Dihydroxy-3-methylpentanoate + NADP+ <=> (R)-3-Hydroxy-3-methyl-2-oxopentanoate + NADPH + H+ (R05068, EC 1.1.1.86). Catalysed by ketol-acid reductoisomerase: ilvC.
9. (R)-2,3-Dihydroxy-3-methylpentanoate <=> (S)-3-Methyl-2-oxopentanoic acid. (R)-2,3-Dihydroxy-3-methylpentanoate <=> (S)-3-Methyl-2-oxopentanoic acid + H2O (R05070, EC 4.2.1.9). Catalysed by dihydroxy-acid dehydratase: ilvD.
10. (S)-3-Methyl-2-oxopentanoic acid <=> L-Isoleucine. L-Isoleucine + 2-Oxoglutarate <=> (S)-3-Methyl-2-oxopentanoic acid + L-Glutamate (R02199, EC 2.6.1.42). Catalysed by branched-chain amino acid aminotransferase: COR50_09660, COR50_10945.

## Histidine biosynthesis, PRPP => histidine (module M00026, complete in this genome)
1. 5-Phospho-alpha-D-ribose 1-diphosphate <=> 1-(5-Phospho-D-ribosyl)-ATP. 1-(5-Phospho-D-ribosyl)-ATP + Diphosphate <=> ATP + 5-Phospho-alpha-D-ribose 1-diphosphate (R01071, EC 2.4.2.17). Catalysed by ATP phosphoribosyltransferase: COR50_10525.
2. 1-(5-Phospho-D-ribosyl)-ATP <=> Phosphoribosyl-AMP. 1-(5-Phospho-D-ribosyl)-ATP + H2O <=> Phosphoribosyl-AMP + Diphosphate (R04035, EC 3.6.1.31). Catalysed by phosphoribosyl-AMP cyclohydrolase / phosphoribosyl-ATP pyrophosphohydrolase: COR50_10450.
3. Phosphoribosyl-AMP <=> 5-(5-Phospho-D-ribosylaminoformimino)-1-(5-phosphoribosyl)-imidazole-4-carboxamide. Phosphoribosyl-AMP + H2O <=> 5-(5-Phospho-D-ribosylaminoformimino)-1-(5-phosphoribosyl)-imidazole-4-carboxamide (R04037, EC 3.5.4.19). Catalysed by phosphoribosyl-AMP cyclohydrolase / phosphoribosyl-ATP pyrophosphohydrolase: COR50_10450.
4. 5-(5-Phospho-D-ribosylaminoformimino)-1-(5-phosphoribosyl)-imidazole-4-carboxamide <=> N-(5'-Phospho-D-1'-ribulosylformimino)-5-amino-1-(5''-phospho-D-ribosyl)-4-imidazolecarboxamide (R04640, EC 5.3.1.16). Catalysed by phosphoribosylformimino-5-aminoimidazole carboxamide ribotide isomerase: hisA (COR50_10460).
5. N-(5'-Phospho-D-1'-ribulosylformimino)-5-amino-1-(5''-phospho-D-ribosyl)-4-imidazolecarboxamide <=> D-erythro-1-(Imidazol-4-yl)glycerol 3-phosphate. N-(5'-Phospho-D-1'-ribulosylformimino)-5-amino-1-(5''-phospho-D-ribosyl)-4-imidazolecarboxamide + L-Glutamine <=> D-erythro-1-(Imidazol-4-yl)glycerol 3-phosphate + 1-(5'-Phosphoribosyl)-5-amino-4-imidazolecarboxamide + L-Glutamate (R04558, EC 4.3.2.10). Catalysed by imidazole glycerol-phosphate synthase subunit HisF: COR50_10455; imidazole glycerol-phosphate synthase subunit HisH: hisH (COR50_10465).
6. D-erythro-1-(Imidazol-4-yl)glycerol 3-phosphate <=> 3-(Imidazol-4-yl)-2-oxopropyl phosphate. D-erythro-1-(Imidazol-4-yl)glycerol 3-phosphate <=> 3-(Imidazol-4-yl)-2-oxopropyl phosphate + H2O (R03457, EC 4.2.1.19). Catalysed by imidazoleglycerol-phosphate dehydratase / histidinol-phosphatase: COR50_10505.
7. 3-(Imidazol-4-yl)-2-oxopropyl phosphate <=> L-Histidinol phosphate. L-Histidinol phosphate + 2-Oxoglutarate <=> 3-(Imidazol-4-yl)-2-oxopropyl phosphate + L-Glutamate (R03243, EC 2.6.1.9). Catalysed by histidinol-phosphate aminotransferase: hisC (COR50_10515), COR50_17915.
8. L-Histidinol phosphate <=> L-Histidinol. L-Histidinol phosphate + H2O <=> L-Histidinol + Orthophosphate (R03013, EC 3.1.3.15). Catalysed by imidazoleglycerol-phosphate dehydratase / histidinol-phosphatase: COR50_10505.
9. L-Histidinol <=> L-Histidinal. L-Histidinol + NAD+ <=> L-Histidinal + NADH + H+ (R03012, EC 1.1.1.23). Catalysed by histidinol dehydrogenase: hisD (COR50_10520).
10. L-Histidinal <=> L-Histidine. L-Histidinal + H2O + NAD+ <=> L-Histidine + NADH + H+ (R01163, EC 1.1.1.23). Catalysed by histidinol dehydrogenase: hisD.

## Heme biosynthesis, plants and bacteria, glutamate => heme (module M00121, complete in this genome)
1. L-Glutamate <=> L-Glutamyl-tRNA(Glu). tRNA(Glu) + L-Glutamate + ATP <=> L-Glutamyl-tRNA(Glu) + Diphosphate + AMP (R05578, EC 6.1.1.17). Catalysed by glutamyl-tRNA synthetase: COR50_07430.
2. L-Glutamyl-tRNA(Glu) <=> (S)-4-Amino-5-oxopentanoate. L-Glutamyl-tRNA(Glu) + NADPH + H+ <=> (S)-4-Amino-5-oxopentanoate + tRNA(Glu) + NADP+ (R04109, EC 1.2.1.70). Catalysed by glutamyl-tRNA reductase: hemA (COR50_11225).
3. (S)-4-Amino-5-oxopentanoate <=> 5-Aminolevulinate. 5-Aminolevulinate <=> (S)-4-Amino-5-oxopentanoate (R02272, EC 5.4.3.8). Catalysed by glutamate-1-semialdehyde 2,1-aminomutase: hemL (COR50_11195).
4. 5-Aminolevulinate <=> Porphobilinogen. 2 5-Aminolevulinate <=> Porphobilinogen + 2 H2O (R00036, EC 4.2.1.24). Catalysed by porphobilinogen synthase: COR50_11200.
5. Porphobilinogen <=> Hydroxymethylbilane. 4 Porphobilinogen + H2O <=> Hydroxymethylbilane + 4 Ammonia (R00084, EC 2.5.1.61). Catalysed by hydroxymethylbilane synthase: COR50_11220.
6. Hydroxymethylbilane <=> Uroporphyrinogen III. Hydroxymethylbilane <=> Uroporphyrinogen III + H2O (R03165, EC 4.2.1.75). Catalysed by uroporphyrinogen-III synthase: COR50_06400, COR50_11215.
7. Uroporphyrinogen III <=> Coproporphyrinogen III. Uroporphyrinogen III <=> Coproporphyrinogen III + 4 CO2 (R03197, EC 4.1.1.37). Catalysed by uroporphyrinogen decarboxylase: hemE (COR50_11210).
8. Coproporphyrinogen III <=> Protoporphyrinogen IX. Coproporphyrinogen III + Oxygen <=> Protoporphyrinogen IX + 2 CO2 + 2 H2O (R03220, EC 1.3.3.3). Catalysed by coproporphyrinogen III oxidase: COR50_11205. Alternatively: Coproporphyrinogen III + 2 S-Adenosyl-L-methionine <=> Protoporphyrinogen IX + 2 CO2 + 2 L-Methionine + 2 5'-Deoxyadenosine (R06895, EC 1.3.98.3). Catalysed by oxygen-independent coproporphyrinogen III oxidase: hemN (COR50_05215).
9. Protoporphyrinogen IX => Protoporphyrin. Protoporphyrinogen IX + 3 Acceptor <=> Protoporphyrin + 3 Reduced acceptor (R12605, EC 1.3.99.-). Catalysed by protoporphyrinogen IX oxidase: COR50_05210.
10. Protoporphyrin <=> Heme. Protoporphyrin + Fe2+ <=> Heme + 2 H+ (R00310, EC 4.98.1.1). Catalysed by protoporphyrin/coproporphyrin ferrochelatase: COR50_11230.

## C5 isoprenoid biosynthesis, non-mevalonate pathway (module M00096, complete in this genome)
1. D-Glyceraldehyde 3-phosphate + Pyruvate <=> 1-Deoxy-D-xylulose 5-phosphate. Pyruvate + D-Glyceraldehyde 3-phosphate <=> 1-Deoxy-D-xylulose 5-phosphate + CO2 (R05636, EC 2.2.1.7). Catalysed by 1-deoxy-D-xylulose-5-phosphate synthase: COR50_06920.
2. 1-Deoxy-D-xylulose 5-phosphate <=> 2-C-Methyl-D-erythritol 4-phosphate. 2-C-Methyl-D-erythritol 4-phosphate + NADP+ <=> 1-Deoxy-D-xylulose 5-phosphate + NADPH + H+ (R05688, EC 1.1.1.267). Catalysed by 1-deoxy-D-xylulose-5-phosphate reductoisomerase: COR50_12540.
3. 2-C-Methyl-D-erythritol 4-phosphate <=> 4-(Cytidine 5'-diphospho)-2-C-methyl-D-erythritol. 2-C-Methyl-D-erythritol 4-phosphate + CTP <=> 4-(Cytidine 5'-diphospho)-2-C-methyl-D-erythritol + Diphosphate (R05633, EC 2.7.7.60). Catalysed by 2-C-methyl-D-erythritol 4-phosphate cytidylyltransferase: COR50_09455.
4. 4-(Cytidine 5'-diphospho)-2-C-methyl-D-erythritol <=> 2-Phospho-4-(cytidine 5'-diphospho)-2-C-methyl-D-erythritol. 4-(Cytidine 5'-diphospho)-2-C-methyl-D-erythritol + ATP <=> 2-Phospho-4-(cytidine 5'-diphospho)-2-C-methyl-D-erythritol + ADP (R05634, EC 2.7.1.148). Catalysed by 4-diphosphocytidyl-2-C-methyl-D-erythritol kinase: COR50_15245.
5. 2-Phospho-4-(cytidine 5'-diphospho)-2-C-methyl-D-erythritol <=> 2-C-Methyl-D-erythritol 2,4-cyclodiphosphate. 2-Phospho-4-(cytidine 5'-diphospho)-2-C-methyl-D-erythritol <=> 2-C-Methyl-D-erythritol 2,4-cyclodiphosphate + CMP (R05637, EC 4.6.1.12). Catalysed by 2-C-methyl-D-erythritol 2,4-cyclodiphosphate synthase: COR50_02960.
6. 2-C-Methyl-D-erythritol 2,4-cyclodiphosphate <=> 1-Hydroxy-2-methyl-2-butenyl 4-diphosphate. 2-C-Methyl-D-erythritol 2,4-cyclodiphosphate + 2 Reduced ferredoxin <=> 1-Hydroxy-2-methyl-2-butenyl 4-diphosphate + H2O + 2 Oxidized ferredoxin (R08689, EC 1.17.7.1). Catalysed by (E)-4-hydroxy-3-methylbut-2-enyl-diphosphate synthase: ispG (COR50_06060). Alternatively: 1-Hydroxy-2-methyl-2-butenyl 4-diphosphate + H2O + Oxidized flavodoxin <=> 2-C-Methyl-D-erythritol 2,4-cyclodiphosphate + Reduced flavodoxin (R10859, EC 1.17.7.3). Catalysed by (E)-4-hydroxy-3-methylbut-2-enyl-diphosphate synthase: ispG.
7. 1-Hydroxy-2-methyl-2-butenyl 4-diphosphate <=> Isopentenyl diphosphate. 1-Hydroxy-2-methyl-2-butenyl 4-diphosphate + 2 Reduced ferredoxin + 2 H+ <=> Isopentenyl diphosphate + 2 Oxidized ferredoxin + H2O (R05884, EC 1.17.7.4). Catalysed by 4-hydroxy-3-methylbut-2-en-1-yl diphosphate reductase: COR50_22065.
8. Isopentenyl diphosphate <=> Dimethylallyl diphosphate (R01123, EC 5.3.3.2). Catalysed by isopentenyl-diphosphate Delta-isomerase: COR50_03205.

## Lysine biosynthesis, DAP aminotransferase pathway, aspartate => lysine (module M00527, complete in this genome)
1. L-Aspartate <=> 4-Phospho-L-aspartate. ATP + L-Aspartate <=> ADP + 4-Phospho-L-aspartate (R00480, EC 2.7.2.4). Catalysed by aspartate kinase: COR50_00705, COR50_15730; bifunctional aspartokinase / homoserine dehydrogenase 1: COR50_15810.
2. 4-Phospho-L-aspartate <=> L-Aspartate 4-semialdehyde. L-Aspartate 4-semialdehyde + Orthophosphate + NADP+ <=> 4-Phospho-L-aspartate + NADPH + H+ (R02291, EC 1.2.1.11). Catalysed by aspartate-semialdehyde dehydrogenase: COR50_03925.
3. L-Aspartate 4-semialdehyde <=> (2S,4S)-4-Hydroxy-2,3,4,5-tetrahydrodipicolinate. L-Aspartate 4-semialdehyde + Pyruvate <=> (2S,4S)-4-Hydroxy-2,3,4,5-tetrahydrodipicolinate + H2O (R10147, EC 4.3.3.7). Catalysed by 4-hydroxy-tetrahydrodipicolinate synthase: COR50_00395, COR50_17215.
4. (2S,4S)-4-Hydroxy-2,3,4,5-tetrahydrodipicolinate <=> 2,3,4,5-Tetrahydrodipicolinate. 2,3,4,5-Tetrahydrodipicolinate + NAD+ + H2O <=> (2S,4S)-4-Hydroxy-2,3,4,5-tetrahydrodipicolinate + NADH + H+ (R04198, EC 1.17.1.8). Catalysed by 4-hydroxy-tetrahydrodipicolinate reductase: dapB (COR50_12430). Alternatively: 2,3,4,5-Tetrahydrodipicolinate + NADP+ + H2O <=> (2S,4S)-4-Hydroxy-2,3,4,5-tetrahydrodipicolinate + NADPH + H+ (R04199, EC 1.17.1.8). Catalysed by 4-hydroxy-tetrahydrodipicolinate reductase: dapB.
5. 2,3,4,5-Tetrahydrodipicolinate <=> LL-2,6-Diaminoheptanedioate. LL-2,6-Diaminoheptanedioate + 2-Oxoglutarate <=> 2,3,4,5-Tetrahydrodipicolinate + L-Glutamate + H2O (R07613, EC 2.6.1.83). Catalysed by LL-diaminopimelate aminotransferase: COR50_11070.
6. LL-2,6-Diaminoheptanedioate <=> meso-2,6-Diaminoheptanedioate (R02735, EC 5.1.1.7). Catalysed by diaminopimelate epimerase: COR50_18550.
7. meso-2,6-Diaminoheptanedioate <=> L-Lysine. meso-2,6-Diaminoheptanedioate <=> L-Lysine + CO2 (R00451, EC 4.1.1.20). Catalysed by diaminopimelate decarboxylase: lysA (COR50_08230).

## Tryptophan biosynthesis, chorismate => tryptophan (module M00023, complete in this genome)
1. Chorismate <=> Anthranilate. Chorismate + Ammonia <=> Anthranilate + Pyruvate + H2O (R00985, EC 4.1.3.27). Catalysed by anthranilate synthase component I: COR50_10500; anthranilate synthase component II: COR50_10495. Alternatively: Chorismate + L-Glutamine <=> Anthranilate + Pyruvate + L-Glutamate (R00986, EC 4.1.3.27). Catalysed by anthranilate synthase component I: COR50_10500; anthranilate synthase component II: COR50_10495.
2. Anthranilate <=> N-(5-Phospho-D-ribosyl)anthranilate. N-(5-Phospho-D-ribosyl)anthranilate + Diphosphate <=> Anthranilate + 5-Phospho-alpha-D-ribose 1-diphosphate (R01073, EC 2.4.2.18). Catalysed by anthranilate phosphoribosyltransferase: trpD (COR50_10490).
3. N-(5-Phospho-D-ribosyl)anthranilate <=> 1-(2-Carboxyphenylamino)-1-deoxy-D-ribulose 5-phosphate (R03509, EC 5.3.1.24). Catalysed by phosphoribosylanthranilate isomerase: COR50_10480.
4. 1-(2-Carboxyphenylamino)-1-deoxy-D-ribulose 5-phosphate <=> Indoleglycerol phosphate. 1-(2-Carboxyphenylamino)-1-deoxy-D-ribulose 5-phosphate <=> Indoleglycerol phosphate + CO2 + H2O (R03508, EC 4.1.1.48). Catalysed by indole-3-glycerol phosphate synthase: COR50_10485.
5. Indoleglycerol phosphate <=> L-Tryptophan. L-Serine + Indoleglycerol phosphate <=> L-Tryptophan + D-Glyceraldehyde 3-phosphate + H2O (R02722, EC 4.2.1.20). Catalysed by tryptophan synthase alpha chain: COR50_10470; tryptophan synthase beta chain: trpB (COR50_10475).

## Threonine biosynthesis, aspartate => homoserine => threonine (module M00018, complete in this genome)
1. L-Aspartate <=> 4-Phospho-L-aspartate. Reaction R00480 (COR50_00705, COR50_15730, COR50_15810), as in step 1 of module M00527.
2. 4-Phospho-L-aspartate <=> L-Aspartate 4-semialdehyde. Reaction R02291 (COR50_03925), as in step 2 of module M00527.
3. L-Aspartate 4-semialdehyde <=> L-Homoserine. L-Homoserine + NAD+ <=> L-Aspartate 4-semialdehyde + NADH + H+ (R01773, EC 1.1.1.3). Catalysed by homoserine dehydrogenase: COR50_21250; bifunctional aspartokinase / homoserine dehydrogenase 1: COR50_15810. Alternatively: L-Homoserine + NADP+ <=> L-Aspartate 4-semialdehyde + NADPH + H+ (R01775, EC 1.1.1.3). Catalysed by homoserine dehydrogenase: COR50_21250; bifunctional aspartokinase / homoserine dehydrogenase 1: COR50_15810.
4. L-Homoserine <=> O-Phospho-L-homoserine. ATP + L-Homoserine <=> ADP + O-Phospho-L-homoserine (R01771, EC 2.7.1.39). Catalysed by homoserine kinase: COR50_15815.
5. O-Phospho-L-homoserine <=> L-Threonine. O-Phospho-L-homoserine + H2O <=> L-Threonine + Orthophosphate (R01466, EC 4.2.3.1). Catalysed by threonine synthase: COR50_15820.

## Lycopene biosynthesis, geranylgeranyl-PP => lycopene (module M00097, complete in this genome)
1. Geranylgeranyl diphosphate <=> Prephytoene diphosphate. 2 Geranylgeranyl diphosphate <=> Diphosphate + Prephytoene diphosphate (R02065, EC 2.5.1.32). Catalysed by 15-cis-phytoene synthase: COR50_11720.
2. Prephytoene diphosphate <=> 15-cis-Phytoene. Prephytoene diphosphate <=> Diphosphate + 15-cis-Phytoene (R04218, EC 2.5.1.32). Catalysed by 15-cis-phytoene synthase: COR50_11720.
3. 15-cis-Phytoene <=> 15,9'-dicis-Phytofluene. Reaction R09653. No gene is listed for this step.
4. 15,9'-dicis-Phytofluene <=> 9,15,9'-tricis-zeta-Carotene. Reaction R09654. No gene is listed for this step.
5. 9,15,9'-tricis-zeta-Carotene <=> 9,9'-dicis-zeta-Carotene. Reaction R09655. No gene is listed for this step.
6. 9,9'-dicis-zeta-Carotene <=> 7,9,9'-tricis-Neurosporene. Reaction R09656. No gene is listed for this step.
7. 7,9,9'-tricis-Neurosporene <=> 7,9,7',9'-tetracis-Lycopene. Reaction R09658. No gene is listed for this step.
8. 7,9,7',9'-tetracis-Lycopene <=> Lycopene. Reaction R07512. No gene is listed for this step.
9. From the product of step 2: 15-cis-Phytoene <=> all-trans-Phytofluene. 15-cis-Phytoene + Acceptor <=> all-trans-Phytofluene + Reduced acceptor (R09692, EC 1.3.99.28, 1.3.99.29, 1.3.99.31). Catalysed by phytoene desaturase: COR50_11715.
10. all-trans-Phytofluene <=> all-trans-zeta-Carotene. all-trans-Phytofluene + Acceptor <=> all-trans-zeta-Carotene + Reduced acceptor (R04787, EC 1.3.99.28, 1.3.99.29, 1.3.99.31). Catalysed by phytoene desaturase: COR50_11715.
11. all-trans-zeta-Carotene <=> all-trans-Neurosporene. all-trans-zeta-Carotene + Reduced acceptor + Oxygen <=> all-trans-Neurosporene + 2 H2O + Acceptor (R04798, EC 1.3.99.26, 1.3.99.28, 1.3.99.31). Catalysed by phytoene desaturase: COR50_11715.
12. all-trans-Neurosporene <=> Lycopene. all-trans-Neurosporene + Reduced acceptor + Oxygen <=> Lycopene + Acceptor + 2 H2O (R04800, EC 1.3.99.26, 1.3.99.31). Catalysed by phytoene desaturase: COR50_11715.

## Pantothenate biosynthesis, valine/L-aspartate => pantothenate (module M00119, complete in this genome)
1. L-Valine <=> 3-Methyl-2-oxobutanoic acid. Reaction R01214 (COR50_09660, COR50_10945), as in step 5 of module M00019.
2. 3-Methyl-2-oxobutanoic acid <=> 2-Dehydropantoate. 5,10-Methylenetetrahydrofolate + 3-Methyl-2-oxobutanoic acid + H2O <=> Tetrahydrofolate + 2-Dehydropantoate (R01226, EC 2.1.2.11). Catalysed by 3-methyl-2-oxobutanoate hydroxymethyltransferase: panB (COR50_01235), panB (COR50_15565).
3. 2-Dehydropantoate <=> (R)-Pantoate. (R)-Pantoate + NADP+ <=> 2-Dehydropantoate + NADPH + H+ (R02472, EC 1.1.1.169). Catalysed by 2-dehydropantoate 2-reductase: COR50_02790.
4. New starting compound: L-Aspartate <=> beta-Alanine. L-Aspartate <=> beta-Alanine + CO2 (R00489, EC 4.1.1.11). Catalysed by aspartate 1-decarboxylase: COR50_15545.
5. (R)-Pantoate + beta-Alanine <=> Pantothenate. ATP + (R)-Pantoate + beta-Alanine <=> AMP + Diphosphate + Pantothenate (R02473, EC 6.3.2.1). Catalysed by pantoate--beta-alanine ligase: COR50_15540.

## Leucine biosynthesis, 2-oxoisovalerate => 2-oxoisocaproate (module M00432, complete in this genome)
1. 3-Methyl-2-oxobutanoic acid + Acetyl-CoA <=> alpha-Isopropylmalate. alpha-Isopropylmalate + CoA <=> Acetyl-CoA + 3-Methyl-2-oxobutanoic acid + H2O (R01213, EC 2.3.3.13). Catalysed by 2-isopropylmalate synthase: COR50_21205.
2. alpha-Isopropylmalate <=> (2R,3S)-3-Isopropylmalate. alpha-Isopropylmalate <=> 2-Isopropylmaleate + H2O (R03968, EC 4.2.1.33). Catalysed by 3-isopropylmalate/(R)-2-methylmalate dehydratase large subunit: leuC (COR50_21185); 3-isopropylmalate/(R)-2-methylmalate dehydratase small subunit: leuD (COR50_21195). Then: (2R,3S)-3-Isopropylmalate <=> 2-Isopropylmaleate + H2O (R04001, EC 4.2.1.33). Catalysed by 3-isopropylmalate/(R)-2-methylmalate dehydratase large subunit: leuC; 3-isopropylmalate/(R)-2-methylmalate dehydratase small subunit: leuD.
3. (2R,3S)-3-Isopropylmalate => 4-Methyl-2-oxopentanoate. (2R,3S)-3-Isopropylmalate + NAD+ <=> (2S)-2-Isopropyl-3-oxosuccinate + NADH + H+ (R04426, EC 1.1.1.85). Catalysed by 3-isopropylmalate dehydrogenase: leuB (COR50_21200). Then: 4-Methyl-2-oxopentanoate + CO2 <=> (2S)-2-Isopropyl-3-oxosuccinate (R01652). Non-enzymatic.

## dTDP-L-Rha biosynthesis, Glc-1P => dTDP-L-Rha (module M00793, complete in this genome)
1. D-Glucose 1-phosphate <=> dTDP-glucose. dTTP + D-Glucose 1-phosphate <=> Diphosphate + dTDP-glucose (R02328, EC 2.7.7.24). Catalysed by glucose-1-phosphate thymidylyltransferase: COR50_01765, rfbA (COR50_07640).
2. dTDP-glucose <=> dTDP-4-oxo-6-deoxy-D-glucose. dTDP-glucose <=> dTDP-4-oxo-6-deoxy-D-glucose + H2O (R06513, EC 4.2.1.46). Catalysed by dTDP-glucose 4,6-dehydratase: rfbB (COR50_09370), COR50_09375.
3. dTDP-4-oxo-6-deoxy-D-glucose <=> dTDP-4-dehydro-beta-L-rhamnose (R06514, EC 5.1.3.13). Catalysed by dTDP-4-dehydrorhamnose 3,5-epimerase: rfbC (COR50_09365).
4. dTDP-4-dehydro-beta-L-rhamnose <=> dTDP-L-rhamnose. dTDP-L-rhamnose + NADP+ <=> dTDP-4-dehydro-beta-L-rhamnose + NADPH + H+ (R02777, EC 1.1.1.133). Catalysed by dTDP-4-dehydrorhamnose reductase: rfbD (COR50_09360), COR50_12805.

## Zeaxanthin biosynthesis, lycopene => beta-carotene => zeaxanthin (module M01045, complete in this genome)
1. Lycopene <=> gamma-Carotene (R05341, EC 5.5.1.19). Catalysed by lycopene beta-cyclase: COR50_11730.
2. gamma-Carotene <=> beta-Carotene (R03824, EC 5.5.1.19). Catalysed by lycopene beta-cyclase: COR50_11730.
3. beta-Carotene <=> beta-Cryptoxanthin. beta-Carotene + 2 Reduced ferredoxin + H+ + Oxygen <=> beta-Cryptoxanthin + 2 Oxidized ferredoxin + H2O (R07558, EC 1.14.15.24). Catalysed by beta-carotene 3-hydroxylase: COR50_11725.
4. beta-Cryptoxanthin <=> Zeaxanthin. beta-Cryptoxanthin + 2 Reduced ferredoxin + H+ + Oxygen <=> Zeaxanthin + 2 Oxidized ferredoxin + H2O (R07559, EC 1.14.15.24). Catalysed by beta-carotene 3-hydroxylase: COR50_11725.

## C10-C20 isoprenoid biosynthesis, bacteria (module M00364, complete in this genome)
1. Dimethylallyl diphosphate + Isopentenyl diphosphate <=> Geranyl diphosphate. Dimethylallyl diphosphate + Isopentenyl diphosphate <=> Diphosphate + Geranyl diphosphate (R01658, EC 2.5.1.1). Catalysed by geranylgeranyl diphosphate synthase, type II: COR50_02865, COR50_15930.
2. Geranyl diphosphate + Isopentenyl diphosphate <=> trans,trans-Farnesyl diphosphate. Geranyl diphosphate + Isopentenyl diphosphate <=> Diphosphate + trans,trans-Farnesyl diphosphate (R02003, EC 2.5.1.10). Catalysed by geranylgeranyl diphosphate synthase, type II: COR50_02865, COR50_15930.
3. trans,trans-Farnesyl diphosphate + Isopentenyl diphosphate <=> Geranylgeranyl diphosphate. trans,trans-Farnesyl diphosphate + Isopentenyl diphosphate <=> Diphosphate + Geranylgeranyl diphosphate (R02061, EC 2.5.1.29). Catalysed by geranylgeranyl diphosphate synthase, type II: COR50_02865, COR50_15930.

## Riboflavin biosynthesis, plants and bacteria, GTP => riboflavin/FMN/FAD (module M00125, partly present)
1. GTP <=> 2,5-Diamino-6-(5-phospho-D-ribosylamino)pyrimidin-4(3H)-one. GTP + 4 H2O <=> Formate + 2,5-Diamino-6-(5-phospho-D-ribosylamino)pyrimidin-4(3H)-one + 2 Orthophosphate (R00425, EC 3.5.4.25). Catalysed by 3,4-dihydroxy 2-butanone 4-phosphate synthase / GTP cyclohydrolase II: COR50_13485.
2. 2,5-Diamino-6-(5-phospho-D-ribosylamino)pyrimidin-4(3H)-one <=> 5-Amino-6-(5'-phosphoribosylamino)uracil. 2,5-Diamino-6-(5-phospho-D-ribosylamino)pyrimidin-4(3H)-one + H2O <=> 5-Amino-6-(5'-phosphoribosylamino)uracil + Ammonia (R03459, EC 3.5.4.26). Catalysed by diaminohydroxyphosphoribosylaminopyrimidine deaminase / 5-amino-6-(5-phosphoribosylamino)uracil reductase: ribD (COR50_11295).
3. 5-Amino-6-(5'-phosphoribosylamino)uracil <=> 5-Amino-6-(5'-phospho-D-ribitylamino)uracil. 5-Amino-6-(5'-phospho-D-ribitylamino)uracil + NADP+ <=> 5-Amino-6-(5'-phosphoribosylamino)uracil + NADPH + H+ (R03458, EC 1.1.1.193). Catalysed by diaminohydroxyphosphoribosylaminopyrimidine deaminase / 5-amino-6-(5-phosphoribosylamino)uracil reductase: ribD.
4. 5-Amino-6-(5'-phospho-D-ribitylamino)uracil <=> 5-Amino-6-(1-D-ribitylamino)uracil. Reaction R07280. No gene is listed for this step.
5. New starting compound: D-Ribulose 5-phosphate <=> L-3,4-Dihydroxybutan-2-one 4-phosphate. D-Ribulose 5-phosphate <=> L-3,4-Dihydroxybutan-2-one 4-phosphate + Formate (R07281, EC 4.1.99.12). Catalysed by 3,4-dihydroxy 2-butanone 4-phosphate synthase / GTP cyclohydrolase II: COR50_13485.
6. 5-Amino-6-(1-D-ribitylamino)uracil + L-3,4-Dihydroxybutan-2-one 4-phosphate <=> 6,7-Dimethyl-8-(D-ribityl)lumazine. 5-Amino-6-(1-D-ribitylamino)uracil + L-3,4-Dihydroxybutan-2-one 4-phosphate <=> 6,7-Dimethyl-8-(D-ribityl)lumazine + 2 H2O + Orthophosphate (R04457, EC 2.5.1.78). Catalysed by 6,7-dimethyl-8-ribityllumazine synthase: COR50_16110.
7. 6,7-Dimethyl-8-(D-ribityl)lumazine <=> Riboflavin. 2 6,7-Dimethyl-8-(D-ribityl)lumazine <=> Riboflavin + 5-Amino-6-(1-D-ribitylamino)uracil (R00066, EC 2.5.1.9). Catalysed by riboflavin synthase: COR50_10115.
8. Riboflavin <=> FMN. ATP + Riboflavin <=> ADP + FMN (R00549, EC 2.7.1.26). Catalysed by riboflavin kinase / FMN adenylyltransferase: COR50_21335.
9. FMN <=> FAD. ATP + FMN <=> Diphosphate + FAD (R00161, EC 2.7.7.2). Catalysed by riboflavin kinase / FMN adenylyltransferase: COR50_21335.

## Siroheme biosynthesis, glutamyl-tRNA => siroheme (module M00846, partly present)
1. L-Glutamyl-tRNA(Glu) <=> (S)-4-Amino-5-oxopentanoate. Reaction R04109 (hemA), as in step 2 of module M00121.
2. (S)-4-Amino-5-oxopentanoate <=> 5-Aminolevulinate. Reaction R02272 (hemL), as in step 3 of module M00121.
3. 5-Aminolevulinate <=> Porphobilinogen. Reaction R00036 (COR50_11200), as in step 4 of module M00121.
4. Porphobilinogen <=> Hydroxymethylbilane. Reaction R00084 (COR50_11220), as in step 5 of module M00121.
5. Hydroxymethylbilane <=> Uroporphyrinogen III. Reaction R03165 (COR50_06400, COR50_11215), as in step 6 of module M00121.
6. Uroporphyrinogen III <=> Precorrin 2. 2 S-Adenosyl-L-methionine + Uroporphyrinogen III <=> 2 S-Adenosyl-L-homocysteine + Precorrin 2 (R03194, EC 2.1.1.107). Catalysed by uroporphyrin-III C-methyltransferase: cobA (COR50_08325), cobA (COR50_22030).
7. Precorrin 2 <=> Sirohydrochlorin. Precorrin 2 + NAD+ <=> Sirohydrochlorin + NADH + H+ (R03947, EC 1.3.1.76). Catalysed by precorrin-2 dehydrogenase: COR50_22025.
8. Sirohydrochlorin <=> Siroheme. Reaction R02864. No gene is listed for this step.

## Shikimate pathway, phosphoenolpyruvate + erythrose-4P => chorismate (module M00022, partly present)
1. Phosphoenolpyruvate + D-Erythrose 4-phosphate <=> 2-Dehydro-3-deoxy-D-arabino-heptonate 7-phosphate. Reaction R01826. No gene is listed for this step.
2. 2-Dehydro-3-deoxy-D-arabino-heptonate 7-phosphate <=> 3-Dehydroquinate. 2-Dehydro-3-deoxy-D-arabino-heptonate 7-phosphate <=> 3-Dehydroquinate + Orthophosphate (R03083, EC 4.2.3.4). Catalysed by 3-dehydroquinate synthase: aroB (COR50_01940), aroB (COR50_11085).
3. 3-Dehydroquinate <=> 3-Dehydroshikimate. 3-Dehydroquinate <=> 3-Dehydroshikimate + H2O (R03084, EC 4.2.1.10). Catalysed by 3-dehydroquinate dehydratase II: aroQ (COR50_12935).
4. 3-Dehydroshikimate <=> Shikimate. Reaction R02413. No gene is listed for this step.
5. Shikimate <=> Shikimate 3-phosphate. ATP + Shikimate <=> ADP + Shikimate 3-phosphate (R02412, EC 2.7.1.71). Catalysed by shikimate kinase: COR50_12040.
6. Shikimate 3-phosphate <=> 5-O-(1-Carboxyvinyl)-3-phosphoshikimate. Phosphoenolpyruvate + Shikimate 3-phosphate <=> Orthophosphate + 5-O-(1-Carboxyvinyl)-3-phosphoshikimate (R03460, EC 2.5.1.19). Catalysed by 3-phosphoshikimate 1-carboxyvinyltransferase: aroA (COR50_11090).
7. 5-O-(1-Carboxyvinyl)-3-phosphoshikimate <=> Chorismate. 5-O-(1-Carboxyvinyl)-3-phosphoshikimate <=> Chorismate + Orthophosphate (R01714, EC 4.2.3.5). Catalysed by chorismate synthase: COR50_11095.

## Glyoxylate cycle (module M00012, partly present)
1. Acetyl-CoA + Oxaloacetate <=> Citrate. Citrate + CoA <=> Acetyl-CoA + H2O + Oxaloacetate (R00351, EC 2.3.3.1). Catalysed by citrate synthase: COR50_09200.
2. Citrate <=> cis-Aconitate. Citrate <=> cis-Aconitate + H2O (R01325, EC 4.2.1.3). Catalysed by aconitate hydratase A / 2-methylisocitrate dehydratase: COR50_12385.
3. cis-Aconitate <=> Isocitrate. Isocitrate <=> cis-Aconitate + H2O (R01900, EC 4.2.1.3). Catalysed by aconitate hydratase A / 2-methylisocitrate dehydratase: COR50_12385.
4. Isocitrate <=> Glyoxylate. Reaction R00479. No gene is listed for this step.
5. Acetyl-CoA + Glyoxylate => (S)-Malate. Reaction R00472 or R00473 then R10612. No gene is listed for this step.
6. (S)-Malate <=> Oxaloacetate. (S)-Malate + NAD+ <=> Oxaloacetate + NADH + H+ (R00342, EC 1.1.1.37). Catalysed by malate dehydrogenase: mdh (COR50_09945).

## Ornithine-ammonia cycle (module M00978, partly present)
1. Ammonia <=> L-Glutamine. ATP + L-Glutamate + Ammonia <=> ADP + Orthophosphate + L-Glutamine (R00253, EC 6.3.1.2). Catalysed by glutamine synthetase: COR50_10000.
2. L-Glutamine <=> Carbamoyl phosphate. 2 ATP + L-Glutamine + HCO3- + H2O <=> 2 ADP + Orthophosphate + L-Glutamate + Carbamoyl phosphate (R00575, EC 6.3.5.5). Catalysed by carbamoyl-phosphate synthase large subunit: COR50_06175; carbamoyl-phosphate synthase small subunit: COR50_09870.
3. Carbamoyl phosphate <=> L-Citrulline. Reaction R01398. No gene is listed for this step.
4. L-Citrulline <=> N-(L-Arginino)succinate. ATP + L-Citrulline + L-Aspartate <=> AMP + Diphosphate + N-(L-Arginino)succinate (R01954, EC 6.3.4.5). Catalysed by argininosuccinate synthase: argG (COR50_21500).
5. N-(L-Arginino)succinate <=> L-Arginine. N-(L-Arginino)succinate <=> Fumarate + L-Arginine (R01086, EC 4.3.2.1). Catalysed by argininosuccinate lyase: argH (COR50_21465).
6. L-Arginine <=> CO2 + Ammonia. Reaction R13308. No gene is listed for this step.

## Phenylalanine biosynthesis, chorismate => phenylpyruvate => phenylalanine (module M00024, partly present)
1. Chorismate <=> Prephenate (R01715, EC 5.4.99.5). Catalysed by chorismate mutase: COR50_11080.
2. Prephenate <=> Phenylpyruvate. Prephenate <=> Phenylpyruvate + H2O + CO2 (R01373, EC 4.2.1.51). Catalysed by prephenate dehydratase: COR50_11065.
3. Phenylpyruvate <=> L-Phenylalanine. L-Phenylalanine + 2-Oxoglutarate <=> Phenylpyruvate + L-Glutamate (R00694, EC 2.6.1.1, 2.6.1.9). Catalysed by aspartate aminotransferase: COR50_04725, COR50_09875, COR50_12190; histidinol-phosphate aminotransferase: hisC, COR50_17915.

## Trehalose biosynthesis, D-glucose-1P => trehalose (module M00565, partly present)
1. D-Glucose 1-phosphate <=> ADP-glucose. ATP + D-Glucose 1-phosphate <=> Diphosphate + ADP-glucose (R00948, EC 2.7.7.27). Catalysed by glucose-1-phosphate adenylyltransferase: COR50_18675.
2. ADP-glucose <=> Amylose. ADP-glucose + Amylose <=> ADP + Amylose (R02421, EC 2.4.1.21). Catalysed by starch synthase: COR50_15535, COR50_18680.
3. Amylose <=> Starch (R02110, EC 2.4.1.18). Catalysed by 1,4-alpha-glucan branching enzyme: COR50_13855.
4. Starch <=> Maltodextrin. Reaction R11261. No gene is listed for this step.
5. Maltodextrin <=> 1-alpha-D-[(1->4)-alpha-D-Glucosyl](n-1)-alpha-D-glucopyranoside. Reaction R01824. No gene is listed for this step.
6. 1-alpha-D-[(1->4)-alpha-D-Glucosyl](n-1)-alpha-D-glucopyranoside <=> alpha,alpha-Trehalose. Reaction R11256. No gene is listed for this step.

## Lutein biosynthesis, plants, lycopene => lutein (module M01040, partly present)
1. Lycopene <=> delta-Carotene. Reaction R06963. No gene is listed for this step.
2. delta-Carotene <=> alpha-Carotene (R06962, EC 5.5.1.19). Catalysed by lycopene beta-cyclase: COR50_11730.
3. alpha-Carotene <=> Zeinoxanthin. alpha-Carotene + 2 Reduced ferredoxin + H+ + Oxygen <=> Zeinoxanthin + 2 Oxidized ferredoxin + H2O (R07530, EC 1.14.15.24). Catalysed by beta-carotene 3-hydroxylase: COR50_11725.
4. Zeinoxanthin <=> Lutein. Reaction R07531. No gene is listed for this step.

## Further reactions
* Delta7-Avenasterol <=> 5-Dehydroavenasterol. Delta7-Avenasterol + 2 Ferrocytochrome b5 + Oxygen + 2 H+ <=> 5-Dehydroavenasterol + 2 Ferricytochrome b5 + 2 H2O (R07486, EC 1.14.19.20). Catalysed by Delta7-sterol 5-desaturase: COR50_14320.
* Episterol <=> 5-Dehydroepisterol. Episterol + 2 Ferrocytochrome b5 + Oxygen + 2 H+ <=> 5-Dehydroepisterol + 2 Ferricytochrome b5 + 2 H2O (R07491, EC 1.14.19.20). Catalysed by Delta7-sterol 5-desaturase: COR50_14320.
* 3-Oxo-OPC8-CoA <=> OPC6-CoA. OPC6-CoA + Acetyl-CoA <=> CoA + 3-Oxo-OPC8-CoA (R07891, EC 2.3.1.16). Catalysed by acetyl-CoA acyltransferase: COR50_01650.
* 3-Oxo-OPC6-CoA <=> OPC4-CoA. OPC4-CoA + Acetyl-CoA <=> CoA + 3-Oxo-OPC6-CoA (R07895, EC 2.3.1.16). Catalysed by acetyl-CoA acyltransferase: COR50_01650.
* 3-Oxo-OPC4-CoA <=> (+)-7-Isojasmonic acid CoA. (+)-7-Isojasmonic acid CoA + Acetyl-CoA <=> CoA + 3-Oxo-OPC4-CoA (R07899, EC 2.3.1.16). Catalysed by acetyl-CoA acyltransferase: COR50_01650.
* Acetyl-CoA <=> Acetoacetyl-CoA. 2 Acetyl-CoA <=> CoA + Acetoacetyl-CoA (R00238, EC 2.3.1.16, 2.3.1.9). Catalysed by acetyl-CoA C-acetyltransferase: COR50_12675, COR50_19490; acetyl-CoA acyltransferase: COR50_01650.
* trans-Anhydromevalonate 5-phosphate <=> Isopentenyl phosphate. trans-Anhydromevalonate 5-phosphate <=> Isopentenyl phosphate + CO2 (R12895, EC 4.1.1.126). Catalysed by flavin prenyltransferase: COR50_12930.
* 1,4-Dihydroxy-2-naphthoyl-CoA <=> 1,4-Dihydroxy-2-naphthoate. 1,4-Dihydroxy-2-naphthoyl-CoA + H2O <=> 1,4-Dihydroxy-2-naphthoate + CoA (R07262, EC 3.1.2.28). Catalysed by 1,4-dihydroxy-2-naphthoyl-CoA hydrolase: COR50_12285.
* Glycine <=> L-Serine. 5,10-Methylenetetrahydrofolate + Glycine + H2O <=> Tetrahydrofolate + L-Serine (R00945, EC 2.1.2.1). Catalysed by glycine hydroxymethyltransferase: glyA (COR50_01855).
* Hydroxypyruvate <=> D-Glycerate. D-Glycerate + NAD+ <=> Hydroxypyruvate + NADH + H+ (R01388, EC 1.1.1.26, 1.1.1.29). Catalysed by glyoxylate reductase: COR50_16830; glycerate dehydrogenase: COR50_09900.
* Glycine <=> Ammonia. Glycine + Tetrahydrofolate + NAD+ <=> 5,10-Methylenetetrahydrofolate + Ammonia + CO2 + NADH + H+ (R01221, EC 1.4.1.27). Catalysed by glycine cleavage system P protein (glycine dehydrogenase): gcvP (COR50_11125); dihydrolipoyl dehydrogenase: lpdA (COR50_12065); glycine cleavage system T protein (aminomethyltransferase): gcvT (COR50_04815); glycine cleavage system H protein: gcvH (COR50_06570).
* Demethylmenaquinol <=> Menaquinol. Demethylmenaquinol + S-Adenosyl-L-methionine <=> Menaquinol + S-Adenosyl-L-homocysteine (R09736, EC 2.1.1.163). Catalysed by demethylmenaquinone methyltransferase / 2-methoxy-6-polyprenyl-1,4-benzoquinol methylase: COR50_01575.
* 4-Hydroxybenzoate + all-trans-Polyprenyl diphosphate <=> 4-Hydroxy-3-polyprenylbenzoate. all-trans-Polyprenyl diphosphate + 4-Hydroxybenzoate <=> 4-Hydroxy-3-polyprenylbenzoate + Diphosphate (R05000, EC 2.5.1.39). Catalysed by 4-hydroxybenzoate polyprenyltransferase: COR50_10865.
* 4-Hydroxy-3-polyprenylbenzoate <=> 2-Polyprenylphenol. 2-Polyprenylphenol + CO2 <=> 4-Hydroxy-3-polyprenylbenzoate (R04985, EC 4.1.1.98). Catalysed by 4-hydroxy-3-polyprenylbenzoate decarboxylase: COR50_14685; flavin prenyltransferase: COR50_12930.
* 2-Methoxy-6-all-trans-polyprenyl-1,4-benzoquinol <=> 5-Methoxy-2-methyl-3-(all-trans-polyprenyl)benzene-1,4-diol. S-Adenosyl-L-methionine + 2-Methoxy-6-all-trans-polyprenyl-1,4-benzoquinol <=> S-Adenosyl-L-homocysteine + 5-Methoxy-2-methyl-3-(all-trans-polyprenyl)benzene-1,4-diol (R09737, EC 2.1.1.201). Catalysed by demethylmenaquinone methyltransferase / 2-methoxy-6-polyprenyl-1,4-benzoquinol methylase: COR50_01575.
* D-Fructose 6-phosphate <=> D-Mannose 6-phosphate. D-Mannose 6-phosphate <=> D-Fructose 6-phosphate (R00772, EC 5.3.1.8). Catalysed by mannose-6-phosphate isomerase: manA (COR50_16545).
* D-Mannose 6-phosphate <=> D-Mannose 1-phosphate (R01818, EC 5.4.2.8). Catalysed by phosphomannomutase: glmM (COR50_10605).
* D-Mannose 1-phosphate <=> GDP-mannose. GTP + D-Mannose 1-phosphate <=> Diphosphate + GDP-mannose (R00885, EC 2.7.7.13). Catalysed by mannose-1-phosphate guanylyltransferase: COR50_05155.
* Anthraniloyl-CoA <=> 2-Methylquinolin-4-ol. Anthraniloyl-CoA + 2 Malonyl-CoA <=> 2-Methylquinolin-4-ol + 3 CO2 + 3 CoA (R12049, EC 2.3.1.-). Catalysed by acyl carrier protein: COR50_00595, COR50_06995, COR50_10650, COR50_10695.
* Indoleglycerol phosphate <=> Indole. Indoleglycerol phosphate <=> Indole + D-Glyceraldehyde 3-phosphate (R02340, EC 4.2.1.20). Catalysed by tryptophan synthase alpha chain: COR50_10470; tryptophan synthase beta chain: trpB.
* L-Methionine <=> S-Adenosyl-L-methionine. Orthophosphate + Diphosphate + S-Adenosyl-L-methionine <=> ATP + L-Methionine + H2O (R00177, EC 2.5.1.6). Catalysed by S-adenosylmethionine synthetase: COR50_15525.
* L-Serine <=> O-Acetyl-L-serine. L-Serine + Acetyl-CoA <=> O-Acetyl-L-serine + CoA (R00586, EC 2.3.1.30). Catalysed by serine O-acetyltransferase: COR50_12695.
* Canthaxanthin <=> Phoenicoxanthin. Canthaxanthin + 2 Reduced ferredoxin + H+ + Oxygen <=> Phoenicoxanthin + 2 Oxidized ferredoxin + H2O (R07568, EC 1.14.15.24). Catalysed by beta-carotene 3-hydroxylase: COR50_11725.
